allComparisonData (diCenzo-GC/Tn-Core): genome-scale metabolic model of an organism or community that the file does not name
File allComparisonData.mat in the GitHub repository diCenzo-GC/Tn-Core.

The model has 556 reactions, 544 metabolites and 732 genes. Metabolites by compartment: cytosol 523, extracellular space 21.
The model file names no subsystems; reactions are grouped by the subsystem or pathway that their identifiers have in BiGG, VMH, KEGG or MetaCyc, so a group may be only a fragment of its pathway.

Subsystems (reactions, genes):
- Reactions with no subsystem: 92, 223
- Purine metabolism: 32, 32
- Fatty acid biosynthesis: 31, 36
- Pyrimidine metabolism: 25, 21
- Porphyrin and chlorophyll metabolism: 24, 26
- Transport: 24, 88
- Exchange and demand reactions: 24, 0
- Aminoacyl-tRNA biosynthesis: 21, 22
- Lipopolysaccharide biosynthesis: 18, 8
- Phenylalanine, tyrosine and tryptophan biosynthesis: 18, 17
- Glycine, serine and threonine metabolism: 13, 25
- Alanine, aspartate and glutamate metabolism: 12, 23
- Citrate cycle (TCA cycle): 12, 10
- Folate biosynthesis: 12, 10
- Glycolysis / Gluconeogenesis: 12, 15
- Terpenoid backbone biosynthesis: 11, 5
- Pentose phosphate pathway: 11, 21
- Arginine and proline metabolism: 10, 15
- Pantothenate and CoA biosynthesis: 10, 9
- Histidine metabolism: 10, 16
- Valine, leucine and isoleucine biosynthesis: 9, 6
- Riboflavin metabolism: 9, 7
- Ubiquinone and other terpenoid-quinone biosynthesis: 9, 11
- Lysine biosynthesis: 8, 7
- Nicotinate and nicotinamide metabolism: 8, 8
- Vitamin B6 metabolism: 8, 8
- Cysteine and methionine metabolism: 7, 8
- One carbon pool by folate: 7, 12
- Amino sugar and nucleotide sugar metabolism: 5, 5
- Streptomycin biosynthesis: 5, 10
- Glutathione metabolism: 5, 10
- beta-Alanine metabolism: 4, 5
- Glyoxylate and dicarboxylate metabolism: 4, 5
- D-Glutamine and D-glutamate metabolism: 3, 3
- Valine, leucine and isoleucine degradation: 3, 2
- Peptidoglycan biosynthesis: 3, 3
- Sulfur metabolism: 3, 3
- Taurine and hypotaurine metabolism: 2, 2
- Thiamine metabolism: 2, 2
- D-Alanine metabolism: 2, 2
- Glycerophospholipid metabolism: 2, 2
- long-chain fatty acid activation: 2, 4
- Biotin metabolism: 2, 1
- Lipid A-core biosynthesis (E. coli K-12): 2, 0
- pentose phosphate pathway (oxidative branch) I: 1, 1
- Methane metabolism: 1, 3
- superpathway of chorismate metabolism: 1, 1
- superpathway of (Kdo)2-lipid A biosynthesis: 1, 2
- superpathway of phospholipid biosynthesis I (bacteria): 1, 2
- ATP biosynthesis: 1, 10
- Glycerolipid metabolism: 1, 1
- Nitrogen metabolism: 1, 2
- L-lysine biosynthesis I: 1, 5
- superpathway of histidine, purine, and pyrimidine biosynthesis: 1, 1
- Pyruvate metabolism: 1, 1
- Galactose metabolism: 1, 10
- Pentose and glucuronate interconversions: 1, 2
- Phenylalanine metabolism: 1, 4
- Butirosin and neomycin biosynthesis: 1, 1
- Fatty Acid Degradation: 1, 6
- Carbon fixation pathways in prokaryotes: 1, 4
- Carbon fixation in photosynthetic organisms: 1, 2
- (aminomethyl)phosphonate degradation: 1, 1
- succinoglycan biosynthesis: 1, 1

Biomass reaction Bulk soil biomass reaction: 0.0001 CoA + 0.0001 NADH + 0.0001 NAD + 0.0001 NADP + 0.0001 NADPH + 0.0001 Pyridoxal phosphate + 0.0001 Mg + 0.0001 fe3 + 0.0001 Fe2+ + 0.0001 K+ + 0.0001 Zn2+ + 0.0215424 Peptidoglycan polymer (n subunits) + 0.0001 Ubiquinone-8 + 0.0001 GSH + 5.2742e-05 Spermidine + 0.0001 Mn2+ + 0.0001 Tetrahydrofolate + 0.0001 FAD + 0.0001 FADH2 + 0.0001 TPP + 0.0156535 Phosphatidylglycerol dioctadec-11-enoyl + 0.0001 5-10-Methylenetetrahydrofolate + 0.000263561 Putrescine + 0.0001 PAN + 0.0299394 Glycogen + 0.0001 Calomide + 0.0001 Co2+ + 0.0001 Folate + 0.00401373 1,2-Diacyl-sn-glycerol dioctadec-11-enoyl + 0.0001 Riboflavin + 0.052821 phosphatidylethanolamine dioctadec-11-enoyl + 0.0001 Na+ + 0.0001 BIOT + 0.0001 Holo-[carboxylase] + 0.0001 Oxidized glutathione + 0.0001 Ca2+ + 0.00872007 core oligosaccharide lipid A + 0.00330739 cardiolipin tetraoctadec-11-enoyl + 0.118167 Lecithin + 0.00409928 Ornithine lipid + 0.0580792 Poly-beta-hydroxybutyrate + 0.0302411 n subunits low molecular weight succinoglycan + 0.00756029 n subunits high molecular weight succinoglycan + 0.00109966 DNA + 0.00278716 RNA + 0.000551676 Protein => 0.0215424 Peptidoglycan polymer (n-1 subunits) + 0.0299394 glycogen(n-1) + Biomass + 0.0580792 ((R)-3-Hydroxybutanoyl)(n-2) + 0.0302411 n-1 subunits low molecular weight succinoglycan + 0.00756029 n-1 subunits high molecular weight succinoglycan